# Tyrosine metabolism - Arthrobacter sp. QXT-31
KEGG pathway arq00350
Organism: Arthrobacter sp. QXT-31 (Prokaryotes > Bacteria > Actinomycetota > Arthrobacter)
Genes are placed on KEGG's reference pathway by orthology. The organism may not use every step.
Class: Metabolism > Amino acid metabolism

Homoprotocatechuate degradation, homoprotocatechuate => 2-oxohept-3-enedioate (module M00533, partly present):
1) 3,4-Dihydroxyphenylacetate <=> 2-Hydroxy-5-carboxymethylmuconate semialdehyde. Reaction R03303. No gene is listed for this step.
2) 2-Hydroxy-5-carboxymethylmuconate semialdehyde <=> 5-Carboxymethyl-2-hydroxymuconate. 2-Hydroxy-5-carboxymethylmuconate semialdehyde + NAD+ + H2O <=> 5-Carboxymethyl-2-hydroxymuconate + NADH + H+ (R04418, EC 1.2.1.60). Catalysed by 5-carboxymethyl-2-hydroxymuconic-semialdehyde dehydrogenase: BWQ92_08655.
3) 5-Carboxymethyl-2-hydroxymuconate => 5-Carboxy-2-oxohept-3-enedioate. Reaction R04379. No gene is listed for this step.
4) 5-Carboxy-2-oxohept-3-enedioate => 2-Hydroxyhepta-2,4-dienedioate. 5-Carboxy-2-oxohept-3-enedioate <=> 2-Hydroxyhepta-2,4-dienedioate + CO2 (R04380, EC 4.1.1.68). Catalysed by 5-oxopent-3-ene-1,2,5-tricarboxylate decarboxylase / 2-hydroxyhepta-2,4-diene-1,7-dioate isomerase: BWQ92_08645.
5) 2-Hydroxyhepta-2,4-dienedioate <=> 2-Oxohept-3-enedioate. 2-Oxohept-3-enedioate <=> 2-Hydroxyhepta-2,4-dienedioate (R04134, EC 5.3.3.-). Catalysed by 5-oxopent-3-ene-1,2,5-tricarboxylate decarboxylase / 2-hydroxyhepta-2,4-diene-1,7-dioate isomerase: BWQ92_08645.

Further reactions:
L-Tyrosine <=> 3-(4-Hydroxyphenyl)pyruvate. L-Tyrosine + 2-Oxoglutarate <=> 3-(4-Hydroxyphenyl)pyruvate + L-Glutamate (R00734, EC 2.6.1.1, 2.6.1.9). Catalysed by aspartate aminotransferase: BWQ92_02875, BWQ92_13270, BWQ92_16410; histidinol-phosphate aminotransferase: BWQ92_11020, BWQ92_02660, BWQ92_12970; aspartate aminotransferase: BWQ92_15705.
Tyramine => 4-Hydroxyphenylacetaldehyde. Tyramine + H2O + Oxygen <=> 4-Hydroxyphenylacetaldehyde + Ammonia + Hydrogen peroxide (R02382, EC 1.4.3.21). Catalysed by primary-amine oxidase: BWQ92_08605, BWQ92_06390.
2,5-Dihydroxybenzoate => Maleylpyruvate. 2,5-Dihydroxybenzoate + Oxygen <=> Maleylpyruvate (R02656, EC 1.13.11.4). Catalysed by gentisate 1,2-dioxygenase: BWQ92_22055.
Maleylpyruvate <=> 3-Fumarylpyruvate (R03868, EC 5.2.1.4). Catalysed by maleylpyruvate isomerase: BWQ92_02505, BWQ92_22065.
3-Fumarylpyruvate => Pyruvate + Fumarate. 3-Fumarylpyruvate + H2O <=> Fumarate + Pyruvate (R01085, EC 3.7.1.5). Catalysed by acylpyruvate hydrolase: BWQ92_22060.
4-Hydroxyphenylacetate => 3,4-Dihydroxyphenylacetate. 4-Hydroxyphenylacetate + Oxygen + NADH + H+ <=> 3,4-Dihydroxyphenylacetate + NAD+ + H2O (R02698, EC 1.14.14.9). Catalysed by 4-hydroxyphenylacetate 3-monooxygenase: BWQ92_18670.
2-Hydroxyhepta-2,4-dienedioate => 2,4-Dihydroxyhept-2-enedioate. 2-Hydroxyhepta-2,4-dienedioate + H2O <=> 2,4-Dihydroxyhept-2-enedioate (R06897, EC 4.2.1.-). Catalysed by 2-oxo-hept-3-ene-1,7-dioate hydratase: BWQ92_08665.
2,4-Dihydroxyhept-2-enedioate => Succinate semialdehyde. Succinate semialdehyde + Pyruvate <=> 2,4-Dihydroxyhept-2-enedioate (R01647, EC 4.1.2.52). Catalysed by 4-hydroxy-2-oxoheptanedioate aldolase: BWQ92_09525, BWQ92_08670, BWQ92_09870.
Succinate semialdehyde => Succinate. Succinate semialdehyde + NAD+ + H2O <=> Succinate + NADH + H+ (R00713, EC 1.2.1.16). Catalysed by succinate-semialdehyde dehydrogenase / glutarate-semialdehyde dehydrogenase: BWQ92_04575, BWQ92_04620, BWQ92_03755, BWQ92_12055, BWQ92_08675.
Succinate semialdehyde => Succinate. Succinate semialdehyde + NADP+ + H2O <=> Succinate + NADPH + H+ (R00714, EC 1.2.1.16, 1.2.1.79). Catalysed by succinate-semialdehyde dehydrogenase / glutarate-semialdehyde dehydrogenase: BWQ92_04575, BWQ92_04620, BWQ92_03755, BWQ92_12055, BWQ92_08675.
2-Oxohept-3-enedioate => 2,4-Dihydroxyhept-2-enedioate. 2-Oxohept-3-enedioate + H2O <=> 2,4-Dihydroxyhept-2-enedioate (R04132, EC 4.2.1.-). Catalysed by 2-oxo-hept-3-ene-1,7-dioate hydratase: BWQ92_08665.
Dopamine => 3,4-Dihydroxyphenylacetaldehyde. Dopamine + H2O + Oxygen <=> 3,4-Dihydroxyphenylacetaldehyde + Ammonia + Hydrogen peroxide (R04300, EC 1.4.3.21). Catalysed by primary-amine oxidase: BWQ92_08605, BWQ92_06390.
3-Hydroxyphenylacetate => 3,4-Dihydroxyphenylacetate. 3-Hydroxyphenylacetate + Oxygen + NADH + H+ <=> 3,4-Dihydroxyphenylacetate + NAD+ + H2O (R03299, EC 1.14.14.9). Catalysed by 4-hydroxyphenylacetate 3-monooxygenase: BWQ92_18670.
3,4-Dihydroxyphenylethyleneglycol <=> 3,4-Dihydroxymandelaldehyde. 3,4-Dihydroxyphenylethyleneglycol + NAD+ <=> 3,4-Dihydroxymandelaldehyde + NADH + H+ (R04880, EC 1.1.1.1). Catalysed by S-(hydroxymethyl)glutathione dehydrogenase / alcohol dehydrogenase: BWQ92_22770; alcohol dehydrogenase, propanol-preferring: BWQ92_15985.
